One subsystem of model_Lplantarum_diamond_auto (BioSystemsUM/merlinv4_paper), a genome-scale metabolic model of Lactiplantibacillus plantarum WCFS1: 5 reactions and 2 genes.

- 2,4,5-Trichloro-2,5-cyclohexadiene-1-ol <-> 2,5-Dichlorophenol + Hydrochloric acid in the inside. 2,4,5-Trichloro-2,5-cyclohexadiene-1-ol <=> 2,5-Dichlorophenol + Hydrochloric acid, no gene assigned.
- H2O + Chloroacetic acid <-> Glycolate + Hydrochloric acid in the inside. Chloroacetic acid + H2O <=> Glycolate + Hydrochloric acid (EC 3.8.1.3, 3.8.1.2), encoded by lp_2835.
- 2-Chloro-2,5-dihydro-5-oxofuran-2-acetate <-> cis-4-Carboxymethylenebut-2-en-4-olide + Hydrochloric acid in the inside. 2-Chloro-2,5-dihydro-5-oxofuran-2-acetate <=> cis-4-Carboxymethylenebut-2-en-4-olide + Hydrochloric acid, no gene assigned.
- Hydrochloric acid + 1,2,4-Trichlorobenzene <-> 1,3,4,6-Tetrachloro-1,4-cyclohexadiene in the inside. 1,2,4-Trichlorobenzene + Hydrochloric acid <=> 1,3,4,6-Tetrachloro-1,4-cyclohexadiene, no gene assigned.
- 2-Hydroxy-1,4-benzoquinone + H+ + NADH <-> Benzene-1,2,4-triol + NAD+ in the inside. 2-Hydroxy-1,4-benzoquinone + NADH + H+ <=> Benzene-1,2,4-triol + NAD+ (EC 1.6.5.7), encoded by lp_0244.

Subsystem: Chlorocyclohexane and chlorobenzene degradation